One subsystem of Phenylobacterium-zucineum (paromita98/RECONSTRUCTION-OF-GENOME-SCALE-METABOLIC-MODEL), a genome-scale metabolic model of Phenylobacterium zucineum: 6 reactions and 4 genes.

reaction | equation | compartment | EC | gene rule | PMID
Glycolate oxidase | Glycolate + Ubiquinone-8 → Glyoxalate + Ubiquinol-8 | cytosol | 1.1.99.14 | NC_011144_1_3441906_3440689 and NC_011144_1_3444520_3443075 | -
glyoxylate carboxy-lyase (dimerizing; tartronate-semialdehyde-forming) | H+ + 2 Glyoxalate → CO2 + Tartronate semialdehyde | cytosol | 4.1.1.47 | NC_011144_1_2402756_2404294 or NC_011144_1_967256_965562 | -
(R)-Glycerate:NAD+ oxidoreductase | H+ + Tartronate semialdehyde + NADH → NAD + Glycerate | cytosol | 1.1.1.60 | - | -
ATP:(R)-glycerate 2-phosphotransferase | ATP + Glycerate → H+ + ADP + 2-Phospho-D-glycerate | cytosol | 2.7.1.165 | - | -
(R)-Glycerate:NADP+ oxidoreductase | H+ + Tartronate semialdehyde + NADPH → NADP + Glycerate | cytosol | 1.1.1.60 | - | -
Glycolate:(FAD) 2-oxidoreductase | H+ + FAD + Glycolate → Glyoxalate + FADH2 | cytosol | 1.1.99.14 | NC_011144_1_3441906_3440689 and NC_011144_1_3444520_3443075 | -

Subsystem: glycolate and glyoxylate degradation I